One subsystem of AGORA 1.03 Kurthia massiliensis JC30, a genome-scale metabolic model of Kurthia massiliensis JC30: 3 reactions and 1 gene.

- H2O + 1D-myo-inositol 1-phosphate(2-) → myo-inositol + phosphate in the cytosol. Myo-Inositol 1-Phosphatase (EC 3.1.3.25), encoded by g.23348.CDS.35.
- H2O + 1D-myo-inositol 3-phosphate(2-) → myo-inositol + phosphate in the cytosol. Myo-Inositol 3-Phosphatase (EC 3.1.3.25), encoded by g.23348.CDS.35.
- H2O + 1D-myo-inositol 4-phosphate(2-) → myo-inositol + phosphate in the cytosol. Myo-Inositol 4-Phosphatase (EC 3.1.3.25), encoded by g.23348.CDS.35.

Subsystem: Inositol phosphate metabolism